Alanine, aspartate and glutamate metabolism in Homo sapiens
Subsystem of blankName (QuantitativeBiology/ai-hackathon-humangem), a genome-scale metabolic model of Homo sapiens. It holds 41 reactions and 35 genes.

- arginine + fumarate <-> argininosuccinate in the cytosol. 2-(Nomega-L-arginino)succinate arginine-lyase (fumarate-forming) (EC 4.3.2.1), encoded by ASL. PMID 11092456, 12055339. Rhea 24020; KEGG R01086; MetaNetX MNXR95948.
- 1-pyrroline-5-carboxylate + 2 H2O + NAD+ -> glutamate + H+ + NADH in the mitochondria. (S)-1-pyrroline-5-carboxylate:NAD+ oxidoreductase (EC 1.5.1.12), encoded by ALDH4A1. Rhea 16417; KEGG R00707; MetaNetX MNXR102301.
- AKG + 2 H+ + NADH + NH3 <-> glutamate + H2O + NAD+ in the mitochondria. L-glutamate:NAD+ oxidoreductase (deaminating) (EC 1.4.1.3), encoded by GLUD1 or GLUD2. PMID 11254391, 3377777. Rhea 15133; KEGG R00243; MetaNetX MNXR100085.
- AKG + 2 H+ + NADPH + NH3 <-> glutamate + H2O + NADP+ in the mitochondria. L-glutamate:NADP+ oxidoreductase (deaminating) (EC 1.4.1.3), encoded by GLUD1 or GLUD2. PMID 11254391, 3377777. Rhea 11612; KEGG R00248; MetaNetX MNXR100086.
- AKG + aspartate <-> glutamate + OAA in the mitochondria. L-Aspartate:2-oxoglutarate aminotransferase (EC 2.6.1.1), encoded by GOT2. PMID 3207426, 7499788, 7719646. Rhea 21824; KEGG R00355; MetaNetX MNXR96079.
- AKG + alanine <-> glutamate + pyruvate in the mitochondria. L-Alanine:2-oxoglutarate aminotransferase (EC 2.6.1.2), encoded by GPT2. PMID 15663181, 2088925, 454616. Rhea 19456, 19453; KEGG R00258; MetaNetX MNXR95698.
- 4-aminobutyrate + AKG <-> glutamate + succinate semialdehyde in the mitochondria. 4-aminobutanoate:2-oxoglutarate aminotransferase (EC 2.6.1.19), encoded by ABAT. Rhea 23352; KEGG R01648; MetaNetX MNXR95186.
- H2O + NADP+ + succinate semialdehyde -> 2 H+ + NADPH + succinate in the mitochondria. succinate-semialdehyde:NADP+ oxidoreductase (EC 1.2.1.16), encoded by LDHA. PMID 4066712, 7814412. Rhea 13214, 13213; KEGG R00714; MetaNetX MNXR104541.
- H2O + NAD+ + succinate semialdehyde -> 2 H+ + NADH + succinate in the mitochondria. succinate-semialdehyde:NAD+ oxidoreductase (EC 1.2.1.24, 1.2.1.16), encoded by ALDH5A1. PMID 3190233, 656447, 7616245, 7814412. Rhea 13218, 13217; KEGG R00713; MetaNetX MNXR104540.
- H+ + NADH + succinate semialdehyde -> NAD+ + 4-Hydroxy-Butyrate in the mitochondria. Formation of 4-Hydroxy-Butyrate (EC 2.3.1.9), no gene assigned. PMID 9553943, 3126356.
- glutamine + pyruvate -> 2-oxoglutaramate + alanine in the mitochondria. L-Glutamine:pyruvate aminotransferase (EC 2.6.1.15, 2.6.1.63), encoded by AADAT or KYAT3. PMID 12850267, 1296212, 3003500, 4762917, 4797019, 4822504, 5059882. Rhea 10400; KEGG R00576; MetaNetX MNXR105309.
- 2-oxoglutaramate + H2O -> AKG + H+ + NH3 in the mitochondria. 2-oxoglutaramate amidohydrolase (EC 3.5.1.3), encoded by NIT2. PMID 3003502, 319948, 4436326, 5114531, 894284. Rhea 32963; KEGG R00269; MetaNetX MNXR105306.
- 3-sulfinoalanine + AKG + H+ -> 3-sulfinylpyruvic acid + glutamate in the mitochondria. 3-sulfino-L-alanine:2-oxoglutarate aminotransferase (EC 2.6.1.1, 2.6.1.7), encoded by GOT2. Rhea 70295; KEGG R02619.
- AKG + tyrosine -> 4-hydroxyphenylpyruvate + glutamate in the mitochondria. L-tyrosine:2-oxoglutarate aminotransferase (EC 2.6.1.5, 2.6.1.57, 2.6.1.1), encoded by GOT2 or TAT. Rhea 15093; KEGG R00734.
- GSSG + H+ + NADPH -> 2 GSH + NADP+ in the mitochondria. glutathione:NADP+ oxidoreductase (EC 1.8.1.7), encoded by GSR. PMID 10708558, 10781871, 1154381, 12821209, 237922, 3003504, 31912, 4380255, 6170346, 8981046, 9621574. Rhea 11742, 11740; KEGG R00115; MetaNetX MNXR100098.
- 2 ATP + CO2 + H2O + NH3 -> 2 ADP + carbamoyl-phosphate + 2 H+ + Pi in the mitochondria. Carbon-dioxide:ammonia ligase (ADP-forming,carbamate-phosphorylating) (EC 6.3.4.16), encoded by CPS1. PMID 15897806, 175068, 2893372, 3886433, 4347313, 7248316. KEGG R00149; MetaNetX MNXR96884.
- 2 ATP + HCO3- + NH3 -> 2 ADP + carbamoyl-phosphate + H+ + Pi in the mitochondria. MAR08654 (EC 6.3.4.16), encoded by CPS1. MetaNetX MNXR96487.
- glutamine + H2O -> glutamate + H+ + NH3 in the mitochondria. L-glutamine amidohydrolase (EC 3.5.1.2, 3.5.1.38), encoded by GLS. PMID 11015561, 11130979, 17267261, 6704422. Rhea 15890, 15889; KEGG R00256; MetaNetX MNXR100030.
- GSSG + H+ + NADPH -> 2 GSH + NADP+ in the cytosol. glutathione:NADP+ oxidoreductase (EC 1.8.1.7), encoded by GSR. PMID 10708558, 10781871, 1154381, 12821209, 237922, 3003504, 31912, 4380255, 6170346, 8981046, 9621574. Rhea 11742, 11740; KEGG R00115; MetaNetX MNXR100098.
- 5-oxoproline + GSH <-> gamma-glutamylglutathione in the cytosol. MAR06972 (EC 2.3.2.4), encoded by GGCT. PMID 2570694, 6150932. MetaNetX MNXR103596.
- CoA + H+ + N-acetyl-L-asparagine <-> acetyl-CoA + asparagine in the mitochondria. MAR06968 (EC 2.3.1.1), encoded by NAGS. PMID 12594532, 12459178. MetaNetX MNXR103593.
- acetyl-CoA + aspartate -> CoA + H+ + N-acetyl-L-aspartate in the mitochondria. acetyl-CoA:L-aspartate N-acetyltransferase, encoded by ASPNAT. Rhea 14165; KEGG R00487; MetaNetX MNXR96087.
- asparagine + H2O -> aspartate + H+ + NH3 in the mitochondria. L-asparagine amidohydrolase (EC 3.4.19.5), encoded by ASRGL1 or ASPG. Rhea 21016; KEGG R00485; MetaNetX MNXR96056.
- H2O + N-acetyl-L-asparagine <-> acetate + asparagine in the cytosol. MAR06969 (EC 3.5.1.15), encoded by ASPA or ACY3. PMID 10837925, 8252036. MetaNetX MNXR103711.
- asparagine + H2O -> aspartate + H+ + NH3 in the cytosol. L-asparagine amidohydrolase (EC 3.5.1.1, 3.5.1.38), encoded by ASRGL1 or ASPG. PMID 4311065, 4894450. Rhea 21016; KEGG R00485; MetaNetX MNXR96056.
- aspartate + ATP + citrulline -> AMP + argininosuccinate + H+ + PPi in the cytosol. L-Citrulline:L-aspartate ligase (AMP-forming) (EC 6.3.4.5), encoded by ASS1. PMID 12055339, 518841, 6194510, 650761, 652976, 7776957. Rhea 10932; KEGG R01954; MetaNetX MNXR95949.
- AKG + aspartate <-> glutamate + OAA in the cytosol. L-Aspartate:2-oxoglutarate aminotransferase (EC 2.6.1.1), encoded by GOT1 or GOT1L1. PMID 3207426, 7499788, 7719646. Rhea 21824; KEGG R00355; MetaNetX MNXR96079.
- ATP + glutamate + NH3 -> ADP + glutamine + Pi in the cytosol. L-Glutamate:ammonia ligase (ADP-forming) (EC 6.3.1.2), encoded by GLUL. PMID 11080211, 1356223, 14583610, 16213501, 7595668, 8838581, 9053810. Rhea 16169; KEGG R00253; MetaNetX MNXR100024.
- glutamine + H2O -> glutamate + H+ + NH3 in the cytosol. L-glutamine amidohydrolase (EC 3.5.1.2, 3.5.1.38), encoded by GLS2. PMID 11015561, 11130979, 17267261, 6704422. Rhea 15890, 15889; KEGG R00256; MetaNetX MNXR100030.
- AKG + alanine <-> glutamate + pyruvate in the cytosol. L-Alanine:2-oxoglutarate aminotransferase (EC 2.6.1.2), encoded by GPT. PMID 15663181, 2088925, 454616. Rhea 19456, 19453; KEGG R00258; MetaNetX MNXR95698.
- glutamate + H+ -> 4-aminobutyrate + CO2 in the cytosol. L-glutamate 1-carboxy-lyase (4-aminobutanoate-forming) (EC 4.1.1.15), encoded by GAD1 or GAD2. Rhea 17785; KEGG R00261; MetaNetX MNXR95942.
- (S)-2-aminobutanoate + AKG <-> 2-oxobutyrate + glutamate in the cytosol. MAR06970 (EC 2.6.1.2), encoded by GPT. PMID 6820415. MetaNetX MNXR103594.
- glutamine + pyruvate -> 2-oxoglutaramate + alanine in the cytosol. L-Glutamine:pyruvate aminotransferase (EC 2.6.1.15, 2.6.1.63), encoded by KYAT1. PMID 12850267, 1296212, 3003500, 4762917, 4797019, 4822504, 5059882. Rhea 10400; KEGG R00576; MetaNetX MNXR105309.
- 2-oxoglutaramate + H2O -> AKG + H+ + NH3 in the cytosol. 2-oxoglutaramate amidohydrolase (EC 3.5.1.3), encoded by NIT2. PMID 3003502, 319948, 4436326, 5114531, 894284. Rhea 32963; KEGG R00269; MetaNetX MNXR105306.
- D-alanine <-> alanine in the cytosol. alanine racemase, no gene assigned. Rhea 20249; KEGG R00401; MetaNetX MNXR95693.
- aspartate + ATP + glutamine + H2O -> AMP + asparagine + glutamate + H+ + PPi in the cytosol. L-aspartate:L-glutamine amido-ligase (AMP-forming) (EC 6.3.5.4), encoded by ASNS. PMID 4216348. Rhea 12228; KEGG R00578; MetaNetX MNXR96059.
- D-aspartate + FAD + H2O -> FADH2 + H+ + NH3 + OAA in the peroxisome. D-Aspartate:oxygen oxidoreductase (deaminating) (EC 1.4.3.1), encoded by DDO. Rhea 12513, 12512; KEGG R00359; MetaNetX MNXR97153.
- H2O + N-acetyl-L-aspartate -> acetate + aspartate in the cytosol. N-Acetyl-L-aspartate amidohydrolase (EC 3.5.1.15), encoded by ASPA or ACY3. Rhea 59408; KEGG R00488; MetaNetX MNXR101806.
- epsilon-(gamma-L-Glutamyl)-L-lysine -> 5-oxoproline + lysine in the cytosol. MAR20071 (EC 4.3.2.8), encoded by GGACT. Rhea 16962; KEGG R00490; MetaNetX MNXR165843.
- (S)-2-aminobutanoate + 5-oxoproline <-> gamma-L-glutamyl-L-alpha-aminobutyrate in the cytosol. MAR06971 (EC 2.3.2.4), encoded by GGCT. PMID 2570694, 6150932. MetaNetX MNXR103595.
- epsilon-(gamma-L-Glutamyl)-L-lysine -> lysine + 5-oxoproline in the nucleus. MAR20072 (EC 4.3.2.8), encoded by GGACT. Rhea 16962; KEGG R00490; MetaNetX MNXR165843.

Genes: GLUD1, GLUD2, ASS1, ASL, ALDH4A1, GOT2, GOT1, GOT1L1, ASRGL1, ASPG, GSR, CPS1, GLUL, GLS, GLS2, GPT, ASNS, GPT2, NIT2, KYAT1, AADAT, KYAT3, LDHA, GAD1, GAD2, ABAT, TAT, NAGS, ASPA, ACY3, GGCT, DDO, ASPNAT, ALDH5A1, GGACT